Pyruvate metabolism in Pantoea dispersa
Subsystem of Pantoea.dispersa_B_model (LanCong07/maize), a genome-scale metabolic model of Pantoea dispersa. It holds 6 reactions and 2 genes.
The model file names no subsystems; reactions are grouped by the subsystem or pathway that their identifiers have in BiGG, VMH, KEGG or MetaCyc, so a group may be only a fragment of its pathway.

1. AADb
   Acetate + ATP <=> Acetyl-adenylate + Diphosphate  (cytosol)

2. AADa
   Acetyl-adenylate + CoA <=> Acetyl-CoA + AMP  (cytosol)

3. Acetaldehyde dehydrogenase (acetylating) (ACALD), EC 1.2.1.10
   Acetaldehyde + CoA + NAD+ <=> Acetyl-CoA + H+ + NADH  (cytosol)
   Genes: bin2_fa_11

4. Alcohol dehydrogenase (ethanol) (ALCD2x), EC 1.1.1.1, 1.1.1.71
   Ethanol + NAD+ <=> Acetaldehyde + H+ + NADH  (cytosol)
   Genes: bin2_fa_11

5. Pyruvate formate lyase (PFL), EC 2.3.1.54
   CoA + Pyruvate => Acetyl-CoA + Formate  (cytosol)
   Genes: bin2_fa_21

6. Pyruvate flavodoxin oxidoreductase (PFOR), EC 1.2.7.-, 1.2.7.1
   CoA + Flavodoxin (oxidized) - obsolete + H+ + Pyruvate => Acetyl-CoA + CO2 + Flavodoxin (reduced) - obsolete  (cytosol)

Genes: bin2_fa_11, bin2_fa_21